One subsystem of 180_genome (pavan-kumar-s/community_modelling), a genome-scale metabolic model of an organism or community that the file does not name: 22 reactions and 36 genes.

1. ATP phosphohydrolase (protein-secreting), EC 7.6.2.2, 3.6.3.44
   H2O + ATP -> Phosphate + H+ + ADP  (cytosol)
   Genes: (NODE_1_1327498_1325747 or NODE_1_745856_744357 or NODE_1_451783_453153) and (NODE_1_10674_11825 or NODE_2_262923_264104 or NODE_2_126254_125052) and (NODE_1_743397_742081 or NODE_1_1325725_1324358) and (NODE_1_364436_365503 or NODE_1_1328854_1327883) and NODE_1_1736801_1734003 and NODE_1_924128_923385 and (NODE_1_1863221_1861503 or NODE_1_1095585_1094323 or NODE_1_88835_87102 or NODE_1_297703_299259 or NODE_1_90541_88868 or NODE_1_1873998_1872481 or NODE_1_2215709_2214972 or NODE_1_1960437_1961957 or NODE_1_2131118_2129484 or NODE_1_965521_964772 or NODE_1_530328_528874 or NODE_1_214729_213980 or NODE_1_1246678_1245920 or NODE_1_37082_38242 or NODE_1_2230661_2231422 or NODE_1_1790380_1789460 or NODE_1_182665_183411 or NODE_1_1789481_1788564 or NODE_1_1250240_1249491 or NODE_1_2266413_2267960 or NODE_1_1251214_1250279 or NODE_1_2127306_2128007)

2. ATP:2'-deoxy-5-hydroxymethylcytidine-5'-diphosphate phosphotransferase, EC 2.7.4.6
   ATP + 2'-Deoxy-5-hydroxymethylcytidine-5'-diphosphate <-> ADP + 2'-Deoxy-5-hydroxymethylcytidine-5'-triphosphate  (cytosol)

3. ATP:UDP phosphotransferase, EC 2.7.4.6
   ATP + UDP <-> ADP + UTP  (cytosol)

4. ATP:GDP phosphotransferase, EC 2.7.4.6
   ATP + GDP <-> ADP + GTP  (cytosol)

5. ATP:nucleoside-diphosphate phosphotransferase, EC 2.7.4.6
   ATP + NDP <-> ADP + NTP  (cytosol)

6. ATP:CDP phosphotransferase, EC 2.7.4.6
   ATP + CDP <-> ADP + CTP  (cytosol)

7. ATP:IDP phosphotransferase, EC 2.7.4.6
   ATP + IDP <-> ADP + ITP  (cytosol)

8. ATP:dUMP phosphotransferase, EC 2.7.4.12, 2.7.4.13, 2.7.4.9
   H+ + ATP + dUMP <-> ADP + dUDP  (cytosol)
   Genes: NODE_1_1878515_1877925

9. ATP:dUDP phosphotransferase, EC 2.7.4.6
   ATP + dUDP <-> ADP + dUTP  (cytosol)

10. 5,10-Methylenetetrahydrofolate:dUMP C-methyltransferase, EC 2.1.1.45
   5-10-Methylenetetrahydrofolate + dUMP -> dTMP + Dihydrofolate  (cytosol)
   Genes: NODE_1_1923013_1922207

11. ATP:dTMP phosphotransferase, EC 2.7.4.12, 2.7.4.13, 2.7.4.9
   H+ + ATP + dTMP <-> ADP + dTDP  (cytosol)
   Genes: NODE_1_1878515_1877925

12. ATP:dTDP phosphotransferase, EC 2.7.4.6
   ATP + dTDP <-> ADP + TTP  (cytosol)

13. TMDSf, EC 2.1.1.45
   5-10-Methylenetetrahydrofolate + dUMP + FMNH2 <-> H+ + FMN + Tetrahydrofolate + dTMP  (cytosol)
   Genes: NODE_1_1923013_1922207

14. ATP:dIDP phosphotransferase, EC 2.7.4.6
   ATP + dIDP <-> ADP + dITP  (cytosol)

15. ATP:dADP phosphotransferase, EC 2.7.4.6
   ATP + dADP <-> ADP + dATP  (cytosol)

16. ATP:dGDP phosphotransferase, EC 2.7.4.6
   ATP + dGDP <-> ADP + dGTP  (cytosol)

17. ATP:dCDP phosphotransferase, EC 2.7.4.6
   ATP + dCDP <-> ADP + dCTP  (cytosol)

18. 2'-Deoxyadenosine 5'-diphosphate:oxidized-thioredoxin 2'-oxidoreductase, EC 1.17.4.1
   ADP + trdrd -> H2O + dADP + trdox  (cytosol)

19. 2'-Deoxyribonucleoside diphosphate:oxidized-thioredoxin 2'-oxidoreductase, EC 1.17.4.1
   H2O + trdox + 2'-Deoxyribonucleoside diphosphate <-> trdrd + Ribonucleoside diphosphate  (cytosol)

20. 2'-Deoxyguanosine 5'-diphosphate:oxidized-thioredoxin 2'-oxidoreductase, EC 1.17.4.1
   GDP + trdrd -> H2O + dGDP + trdox  (cytosol)

21. 2'-Deoxyuridine 5'-diphosphate:oxidized-thioredoxin 2'-oxidoreductase, EC 1.17.4.1
   UDP + trdrd -> H2O + dUDP + trdox  (cytosol)

22. 2'-Deoxycytidine diphosphate:oxidized-thioredoxin 2'-oxidoreductase, EC 1.17.4.1
   CDP + trdrd -> H2O + dCDP + trdox  (cytosol)

Subsystem: pyrimidine deoxyribonucleotides de novo biosynthesis IV